Path2Models BMID000000142152: Fructose and mannose metabolism
Organism: Helicobacter pylori (strain F30)
10 reactions and 7 genes.
The model assigns no subsystems; reactions are grouped by the KEGG pathway of their KEGG reaction, so a group may be only a fragment of its pathway. Arrows are two-way because the pipeline did not curate directions.

1. D-fructose-1,6-bisphosphate D-glyceraldehyde-3-phosphate-lyase (glycerone-phosphate-forming) (MNXR2184_i), EC 4.1.2.13
   D-fructofuranose 1,6-bisphosphate(4-) <=> D-glyceraldehyde 3-phosphate + glycerone phosphate  (intracellular)
   Genes: HPF30_1120

2. D-glyceraldehyde-3-phosphate aldose-ketose-isomerase (MNXR5115_i), EC 5.3.1.1
   glycerone phosphate <=> D-glyceraldehyde 3-phosphate  (intracellular)
   Genes: HPF30_1100

3. D-Fructose 1-phosphate D-glyceraldehyde-3-phosphate-lyase (MNXR2185_i), EC 4.1.2.13
   D-glyceraldehyde + glycerone phosphate <=> D-fructofuranose 1-phosphate(2-)  (intracellular)
   Genes: HPF30_1120

4. L-Fuculose-1-phosphate lactaldehyde-lyase (MNXR2194_i), EC 4.1.2.17
   (S)-lactaldehyde + glycerone phosphate <=> L-fuculose 1-phosphate(2-)  (intracellular)
   Genes: HPF30_1191

5. D-Fructose-1,6-bisphosphate 1-phosphohydrolase (MNXR39683_i), EC 3.1.3.11
   H2O + D-fructofuranose 1,6-bisphosphate(4-) <=> beta-D-fructofuranose 6-phosphate(2-) + phosphate  (intracellular)
   Genes: HPF30_1422

6. ATP:D-fructose-6-phosphate 1-phosphotransferase (MNXR39694_i), EC 2.7.1.11
   H(+) + D-fructofuranose 1,6-bisphosphate(4-) + ADP <=> ATP + beta-D-fructofuranose 6-phosphate(2-)  (intracellular)
   Genes: HPF30_1422

7. diphosphate:D-fructose-6-phosphate 1-phosphotransferase (MNXR39690_i), EC 2.7.1.90
   H(+) + D-fructofuranose 1,6-bisphosphate(4-) + phosphate <=> diphosphate(3-) + beta-D-fructofuranose 6-phosphate(2-)  (intracellular)
   Genes: HPF30_1422

8. D-mannose 6-phosphate 1,6-phosphomutase (MNXR4351_i), EC 5.4.2.8
   alpha-D-mannose 1-phosphate(2-) <=> D-mannopyranose 6-phosphate(2-)  (intracellular)
   Genes: HPF30_0122

9. GDP-L-fucose:NADP+ 4-oxidoreductase (3,5-epimerizing) (MNXR2597_i), EC 1.1.1.271
   H(+) + GDP-4-dehydro-6-deoxy-alpha-D-mannose(2-) + NADPH <=> GDP-beta-L-fucose(2-) + NADP(+)  (intracellular)
   Genes: HPF30_1254

10. GDP-mannose 4,6-hydro-lyase (GDP-4-dehydro-6-deoxy-D-mannose-forming) (MNXR2783_i), EC 4.2.1.47
   H2O + GDP-4-dehydro-6-deoxy-alpha-D-mannose(2-) <=> GDP-alpha-D-mannose  (intracellular)
   Genes: HPF30_1255

Genes: HPF30_1120, HPF30_1100, HPF30_1422, HPF30_0122, HPF30_1254, HPF30_1255, HPF30_1191